SRR9222196.asm1 (Gibbons-Lab/2021_microbiome_course_data): Lipids
Organism: an organism or community that the file does not name
9 reactions and 6 genes.
The model file names no subsystems; reactions are grouped by the subsystem or pathway that their identifiers have in BiGG, VMH, KEGG or MetaCyc, so a group may be only a fragment of its pathway.

reaction | equation | compartment | EC | gene rule | PMID
Acetyl CoA C acyltransferase  decanoyl CoA | Acetyl-CoA + Decanoyl CoA ⇌ 3-Oxododecanoyl-CoA + CoA | cytosol | 2.3.1.16 | - | -
Acetyl CoA C acyltransferase  dodecanoyl CoA | Acetyl-CoA + Dodecanoyl CoA n C120CoA ⇌ 3-Oxotetradecanoyl-CoA + CoA | cytosol | - | - | -
Acyl CoA dehydrogenase  2 methylbutnoyl CoA | 2 2-Methylbutanoyl-CoA + O2 → 2 Trans-2-Methylbut-2-enoyl-CoA + 2 H2O | cytosol | 1.3.99.2 | k141_12_58 | -
Acyl CoA dehydrogenase  decanoyl CoA | Decanoyl CoA + NAD+ ⇌ Trans-Dec-2-enoyl-CoA + H+ + NADH | cytosol | 1.3.99.3 | k141_12_58 | -
Acyl CoA dehydrogenase  dodecanoyl CoA | Dodecanoyl CoA n C120CoA + NAD+ ⇌ H+ + NADH + Trans Dodec 2 enoyl CoA | cytosol | - | k141_12_58 | -
3 hydroxyacyl CoA dehydratase  3 hydroxydodecanoyl CoA | (S)-3-Hydroxydodecanoyl-CoA ⇌ H2O + Trans Dodec 2 enoyl CoA | cytosol | 4.2.1.17, 4.2.1.74 | - | -
Acyl-CoA dehydrogenase (hexadecanoyl-CoA) | NAD+ + Palmitoyl-CoA (n-C16:0CoA) ⇌ H+ + Trans-Hexadec-2-enoyl-CoA + NADH | cytosol | - | k141_12_58 | -
3 hydroxyacyl CoA dehydrogenase | 3-Hydroxy-2-methylpropanoate + NAD+ → H+ + S Methylmalonate semialdehyde + NADH | cytosol | - | - | -
B-ketoacyl synthetase (n-C14:0) | Acetyl-CoA + 17 H+ + 6 Malonyl CoA + 12 NADPH → 6 CO2 + 7 CoA + 5 H2O + 12 NADP+ + Tetradecanoate (n-C14:0) | cytosol | 2.3.1.41 | (k141_47_121 and k141_47_122 and k141_47_123 and k141_47_126) or (k141_16_58 and k141_47_121 and k141_47_122 and k141_47_123 and k141_47_126) | -